AGORA2 Prevotella bivia JCVIHMP010, a genome-scale metabolic model of Prevotella bivia JCVIHMP010: subsystems with one or two reactions
Reactions are grouped by the subsystem they have in other AGORA2 strains.

Aminobenzoate degradation
- 4-nitrophenyl phosphate(2-) + H2O => H+ + phosphate + 4-Hydroxynitrobenzene, p-Nitrophenol in the cytoplasm. 4-Nitrophenyl phosphate phosphohydrolase (EC 3.1.3.1, 3.1.3.2, 3.1.3.41), encoded by HMPREF0648_RS09295 or HMPREF0648_RS02550.

Pentose and glucuronate interconversions
- D-ribulose 5-phosphate(2-) <=> D-Arabinose 5-phosphate in the cytoplasm. arabinose-5-phosphate isomerase (EC 5.3.1.13), encoded by HMPREF0648_RS06425.

Biotin metabolism
- L-alanine + H+ + Pimeloyl-CoA <=> 8-Amino-7-oxononanoate + CO2 + CoA in the cytoplasm. 8-amino-7-oxononanoate synthase (EC 2.3.1.47), encoded by HMPREF0648_RS08915.

Beta-alanine metabolism
- L-aspartate + H+ => beta-alanine + CO2 in the cytoplasm. Aspartate 1-Decarboxylase (EC 4.1.1.11, 4.1.1.15), encoded by HMPREF0648_RS09790.

Butanoate metabolism
- ATP + Butyrate <=> ADP + Butanoyl phosphate in the cytoplasm. Butyrate kinase, reversible (EC 2.7.2.7), encoded by HMPREF0648_RS00205.
- Butanoyl-CoA + phosphate <=> Butanoyl phosphate + CoA in the cytoplasm. Phosphate butyryltransferase (EC 2.3.1.19), encoded by HMPREF0648_RS00210.

Nucleotide sugar metabolism
- dTTP + D-Glucose 1-phosphate + H+ => dTDP-glucose(2-) + Diphosphate in the cytoplasm. Glucose-1-Phosphate Thymidylyltransferase (EC 2.7.7.24), encoded by HMPREF0648_RS02645.
- dTDP-glucose(2-) => dTDP-4-dehydro-6-deoxy-alpha-D-glucose(2-) + H2O in the cytoplasm. DTDPglucose 4, 6-Dehydratase (EC 4.2.1.46), encoded by HMPREF0648_RS05995 or HMPREF0648_RS01055.

Heparan sulfate degradation
- H2O + Lactulose => D-Fructose + D-Galactose in the cytoplasm. B-galactosidase (Lactulose), encoded by 553171.3.1125_15.peg.

tRNA Charging
- L-Glutamyl-tRNA(Glu) + H+ + NADPH => L-Glutamate 1-semialdehyde + NADP+ + tRNA (Glu) in the cytoplasm. glutamyl-tRNA reductase (EC 1.2.1.70), no gene assigned.
- ATP + L-glutamate + tRNA (Glu) => AMP + L-Glutamyl-tRNA(Glu) + Diphosphate in the cytoplasm. Glutamyl-tRNA synthetase (EC 6.1.1.17), encoded by HMPREF0648_RS03695.

Tetrahydrobiopterin metabolism
- GTP + H2O => 7,8-dihydroneopterin 3-triphosphate(4-) + Formate + H+ in the cytoplasm. GTP Cyclohydrolase I (EC 3.5.4.16), encoded by HMPREF0648_RS03520.

Miscellaneous
- CO2 + H2O <=> H+ + Bicarbonate in the cytoplasm. Carboxylic Acid Dissociation (EC 4.2.1.1), no gene assigned.

Glyoxylate and dicarboxylate metabolism
- 2-phosphonatoglycolate(3-) + H2O => glycolate + phosphate in the cytoplasm. Phosphoglycolate Phosphatase (EC 3.1.3.18), encoded by HMPREF0648_RS09985 or HMPREF0648_RS06015.

Oxidative phosphorylation
- H2O + Diphosphate => H+ + 2 phosphate in the cytoplasm. Inorganic Diphosphatase (EC 3.6.1.1), no gene assigned.
- H2O + triphosphate(5-) => H+ + phosphate + Diphosphate in the cytoplasm. Inorganic Triphosphatase (EC 3.6.1.25), no gene assigned.

Tyrosine metabolism
- NAD+ + Prephenate => 3-(4-hydroxyphenyl)pyruvate + CO2 + NADH in the cytoplasm. prephenate dehydrogenase (EC 1.3.1.12), no gene assigned.
- 2-Oxoglutarate + L-tyrosine <=> 3-(4-hydroxyphenyl)pyruvate + L-glutamate in the cytoplasm. Tyrosine Transaminase (EC 2.6.1.1, 2.6.1.5, 2.6.1.57, 2.6.1.9), encoded by HMPREF0648_RS05135 or (unknown gene and HMPREF0648_RS06435).

Others
- NADP+ + Protein dithiol <=> H+ + NADPH + Protein disulfide in the cytoplasm. NADPH protein-disulfide oxidoreductase, encoded by HMPREF0648_RS03470.
- H2O + Peptide-L-methionine + Oxidized thioredoxin <=> Peptide-L-methionine (R)-S-oxide + Reduced thioredoxin in the cytoplasm. Peptide-methionine thioredoxin-disulfide S-oxidoreductase, encoded by HMPREF0648_RS09205.

ROS detoxification
- 2 H+ + 2 superoxide => Hydrogen peroxide + O2 in the cytoplasm. Superoxide Dismutase (EC 1.15.1.1), encoded by HMPREF0648_RS00345.
- Hydrogen peroxide + Reduced thioredoxin => 2 H2O + Oxidized thioredoxin in the cytoplasm. hydrogen peroxide reductase (thioredoxin) (EC 1.11.1.7), encoded by HMPREF0648_RS07430 or HMPREF0648_RS05205.

Sulfur metabolism
- H+ + NADPH + Oxidized thioredoxin <=> NADP+ + Reduced thioredoxin in the cytoplasm. Thioredoxin reductase (EC 1.8.1.9), encoded by HMPREF0648_RS09210.